A KEGG organism pathway
Organism: Chlamydia trachomatis E/SotonE8 (Prokaryotes > Bacteria > Chlamydiota > Chlamydia)
Derived from the reference map by orthology, which does not show that the pathway is active here.

## Genes
  SOTONE8_00478: ssDNA exonuclease RecJ [K07462; EC 3.1.-.-]
  SOTONE8_00047: single-stranded DNA-binding protein [K03111]
  SOTONE8_00078: recombination protein F [K03629]
  SOTONE8_00503: DNA repair protein RecO [K03584]
  SOTONE8_00254: recombination protein RecR [K06187]
  SOTONE8_00693: recombinase A [K03553]
  SOTONE8_00537: Holliday junction DNA helicase RuvA [K03550]
  SOTONE8_00043: Holliday junction DNA helicase RuvB [K03551; EC 5.6.2.4]
  SOTONE8_00538: Holliday junction resolvase [K01159; EC 3.1.21.10]
  SOTONE8_00682: exonuclease V subunit beta [K03582; EC 3.1.11.5]
  SOTONE8_00683: Exonuclease V gamma subunit [K03583; EC 3.1.11.5]
  SOTONE8_00035: exonuclease V subunit alpha [K03581; EC 3.1.11.5]
  SOTONE8_00695: exonuclease V subunit alpha [K03581; EC 3.1.11.5]
  SOTONE8_00583: DNA polymerase III subunit alpha [K02337; EC 2.7.7.7]
  SOTONE8_00079: DNA polymerase III subunit beta [K02338; EC 2.7.7.7]
  SOTONE8_00197: DNA polymerase III subunit delta' [K02343; EC 2.7.7.7]
  SOTONE8_00355: DNA polymerase III subunits gamma and tau [K02343; EC 2.7.7.7]
  SOTONE8_00050: hypothetical protein [K02340; EC 2.7.7.7]
  SOTONE8_00275: DNA polymerase III subunit epsilon [K02342; EC 2.7.7.7]
  SOTONE8_00573: DNA polymerase III subunit epsilon [K02342; EC 2.7.7.7]
  SOTONE8_00837: primosome assembly protein PriA [K04066; EC 5.6.2.4]

Name of this pathway: Homologous recombination - Chlamydia trachomatis E/SotonE8
KEGG pathway ctrs03440
Class: Genetic Information Processing > Replication and repair
